target_model_Cluster22_nrps (kaist-sbml/gem): Inositol Phosphate Metabolism
Organism: an organism or community that the file does not name
7 reactions and 14 genes.

reaction | equation | compartment | EC | gene rule | PMID
inositol 2-dehydrogenase | NAD+ + myo-Inositol → NADH + 2-Inosose + H+ | cytoplasm | 1.1.1.18 | SAP1_RS10490 or SAP1_RS37030 or SAP1_RS06675 | -
inosose 2,3-dehydratase | 2-Inosose ⇌ 3,5/4-trihydroxycyclohexa-1,2-dione + H2O | cytoplasm | - | SAP1_RS36840 or SAP1_RS27610 | -
3D-(3,5/4)-trihydroxycyclohexane-1,2-dione hydrolase | H2O + 3,5/4-trihydroxycyclohexa-1,2-dione ⇌ 5-Deoxy glucuronic acid + H+ | cytoplasm | - | SAP1_RS36805 or SAP1_RS27630 or SAP1_RS14280 | -
5-Deoxy glucuronate isomerase | 5-Deoxy glucuronic acid ⇌ 2-Deoxy-5-keto-D-gluconic acid | cytoplasm | - | SAP1_RS27625 or SAP1_RS36810 | -
5-dehydro-2-deoxygluconokinase | ATP + 2-Deoxy-5-keto-D-gluconic acid → H+ + ADP + 5-dehydro-2-deoxy-D-gluconate 6-phosphate | cytoplasm | - | SAP1_RS36820 or SAP1_RS27615 | -
myo-Inositol-1-phosphate synthase | D-Glucose 6-phosphate → 1D-myo-Inositol 1-phosphate | cytoplasm | 5.5.1.4 | SCO3243 or SAP1_RS22285 | -
myo-Inositol-1-phosphate synthase | D-Glucose 6-phosphate → 1L-myo-Inositol 1-phosphate | cytoplasm | - | SCO3243 or SAP1_RS22285 | -

Genes: SAP1_RS36820, SAP1_RS27615, SAP1_RS27625, SAP1_RS36810, SAP1_RS10490, SAP1_RS37030, SAP1_RS06675, SAP1_RS36840, SAP1_RS27610, SCO3243, SAP1_RS22285, SAP1_RS36805, SAP1_RS27630, SAP1_RS14280